Purine metabolism in [Ruminococcus] sp. CAG:17 / Blautia sp. 2789STDY5608880 (metagenomic species pangenome msp_0065)
Subsystem of Gut microbiome atlas model msp_0065, a genome-scale metabolic model of [Ruminococcus] sp. CAG:17 / Blautia sp. 2789STDY5608880 (metagenomic species pangenome msp_0065). It holds 79 reactions.
The model file names no subsystems; reactions are grouped by the subsystem or pathway that their identifiers have in BiGG, VMH, KEGG or MetaCyc, so a group may be only a fragment of its pathway.

- H2O + ATP → ADP + Phosphate + H+ in the cytosol. ATP phosphohydrolase (protein-secreting) (EC 3.6.1.3, 3.6.1.5, 3.6.1.8, 3.6.1.15, 3.6.3.1, 3.6.3.2, 3.6.3.3, 3.6.3.4, 3.6.3.5, 3.6.3.6, 3.6.3.7, 3.6.3.8, 3.6.3.9, 3.6.3.10, 3.6.3.11, 3.6.3.12, 3.6.3.14, 3.6.3.15, 3.6.3.16, 3.6.3.17, 3.6.3.18, 3.6.3.19, 3.6.3.20, 3.6.3.21, 3.6.3.22, 3.6.3.23, 3.6.3.24, 3.6.3.25, 3.6.3.26, 3.6.3.27, 3.6.3.28, 3.6.3.29, 3.6.3.30, 3.6.3.31, 3.6.3.32, 3.6.3.33, 3.6.3.34, 3.6.3.35, 3.6.3.36, 3.6.3.37, 3.6.3.38, 3.6.3.39, 3.6.3.40, 3.6.3.41, 3.6.3.42, 3.6.3.43, 3.6.3.44, 3.6.3.46, 3.6.3.47, 3.6.3.48, 3.6.3.49, 3.6.3.50, 3.6.3.51, 3.6.3.52, 3.6.3.53, 3.6.4.1, 3.6.4.2, 3.6.4.3, 3.6.4.4, 3.6.4.5, 3.6.4.6, 3.6.4.7, 3.6.4.8, 3.6.4.9, 3.6.4.10, 3.6.4.11, 3.6.1.-), no gene assigned.
- ATP → PPi + cAMP in the cytosol. ATP pyrophosphate-lyase (cyclizing) (EC 4.6.1.1), no gene assigned.
- ATP + AMP ⇌ 2 ADP in the cytosol. ATP:AMP phosphotransferase (EC 2.7.4.3), no gene assigned.
- ATP + CO2 + NH3 ⇌ ADP + H+ + Carbamoylphosphate in the cytosol. ATP:carbamate phosphotransferase (EC 2.7.2.2), no gene assigned.
- H2O + AMP ⇌ ribose-5-phosphate + Adenine in the cytosol. AMP phosphoribohydrolase (EC 3.2.2.4), no gene assigned.
- PRPP + Adenine → PPi + AMP in the cytosol. AMP:pyrophosphate phosphoribosyltransferase (EC 2.4.2.7, 2.4.2.8), no gene assigned.
- H2O + H+ + Adenine → NH3 + HYXN in the cytosol. Adenine aminohydrolase (EC 3.5.4.2), no gene assigned.
- PRPP + HYXN → PPi + IMP in the cytosol. IMP:pyrophosphate phosphoribosyltransferase (EC 2.4.2.8), no gene assigned.
- H2O + IMP → Phosphate + H+ + Inosine in the cytosol. Inosine 5'-monophosphate phosphohydrolase (EC 3.1.3.5, 3.1.3.5), no gene assigned.
- H2O + Inosine ⇌ D-Ribose + HYXN in the cytosol. Inosine ribohydrolase (EC 3.2.2.1, 3.2.2.2, 3.2.2.8), no gene assigned.
- H2O + Adenosine ⇌ D-Ribose + Adenine in the cytosol. Adenosine ribohydrolase (EC 3.2.2.1, 3.2.2.7, 3.2.2.8), no gene assigned.
- H2O + Guanosine ⇌ D-Ribose + Guanine in the cytosol. Guanosine ribohydrolase (EC 3.2.2.1, 3.2.2.8), no gene assigned.
- H2O + Xanthosine ⇌ D-Ribose + XAN in the cytosol. Xanthosine ribohydrolase (EC 3.2.2.1, 3.2.2.8), no gene assigned.
- H2O + NAD + HYXN ⇌ NADH + H+ + XAN in the cytosol. Xanthine:NAD+ oxidoreductase (EC 1.17.1.4, 1.1.1.204), no gene assigned.
- H2O + NAD + XAN → NADH + H+ + Urate in the cytosol. xanthine:NAD+ oxidoreductase (EC 1.17.1.4, 1.1.1.204), no gene assigned.
- PRPP + XAN → PPi + XMP in the cytosol. XMP:pyrophosphate phosphoribosyltransferase (EC 2.4.2.22, 2.4.2.8), no gene assigned.
- H2O + NAD + IMP ⇌ NADH + H+ + XMP in the cytosol. IMP:NAD+ oxidoreductase (EC 1.1.1.205), no gene assigned.
- ATP + NH3 + XMP ⇌ PPi + AMP + H+ + GMP in the cytosol. Xanthosine-5'-phosphate:ammonia ligase (AMP-forming) (EC 6.3.4.1, 6.3.5.2), no gene assigned.
- ATP + GMP ⇌ ADP + GDP in the cytosol. ATP:(d)GMP phosphotransferase (EC 2.7.4.8), no gene assigned.
- H2O + GMP → Phosphate + H+ + Guanosine in the cytosol. Guanosine 5'-monophosphate phosphohydrolase (EC 3.1.3.5, 3.1.3.5), no gene assigned.
- Phosphate + H+ + Guanosine ⇌ Guanine + Ribose 1-phosphate in the cytosol. guanosine:orthophosphate ribosyltransferase (EC 2.4.2.1, 2.4.2.15), no gene assigned.
- PRPP + Guanine → PPi + GMP in the cytosol. GMP:pyrophosphate phosphoribosyltransferase (EC 2.4.2.7, 2.4.2.8, 2.4.2.22), no gene assigned.
- Phosphate + H+ + Deoxyguanosine ⇌ Guanine + deoxyribose-1-phosphate in the cytosol. Deoxyguanosine:orthophosphate ribosyltransferase (EC 2.4.2.1, 2.4.2.4), no gene assigned.
- Phosphate + H+ + Deoxyadenosine ⇌ Adenine + deoxyribose-1-phosphate in the cytosol. Deoxyadenosine:orthophosphate ribosyltransferase (EC 2.4.2.1, 2.4.2.4), no gene assigned.
- Phosphate + H+ + Adenosine ⇌ Adenine + Ribose 1-phosphate in the cytosol. Adenosine:orthophosphate ribosyltransferase (EC 2.4.2.1), no gene assigned.
- Phosphate + H+ + Inosine ⇌ HYXN + Ribose 1-phosphate in the cytosol. inosine:orthophosphate ribosyltransferase (EC 2.4.2.1, 2.4.2.15), no gene assigned.
- Phosphate + H+ + Deoxyinosine ⇌ HYXN + deoxyribose-1-phosphate in the cytosol. Deoxyinosine:orthophosphate ribosyltransferase (EC 2.4.2.1, 2.4.2.4), no gene assigned.
- Phosphate + H+ + Xanthosine ⇌ XAN + Ribose 1-phosphate in the cytosol. Xanthosine:orthophosphate ribosyltransferase (EC 2.4.2.1), no gene assigned.
- H2O + ATP + L-Glutamine + XMP → PPi + AMP + L-Glutamate + H+ + GMP in the cytosol. Xanthosine-5'-phosphate:L-glutamine amido-ligase (AMP-forming) (EC 6.3.5.2), no gene assigned.
- H2O + XMP → Phosphate + H+ + Xanthosine in the cytosol. Xanthosine 5'-phosphate phosphohydrolase (EC 3.1.3.5, 3.1.3.5), no gene assigned.
- H2O + IMP ⇌ FAICAR in the cytosol. IMP 1,2-hydrolase (decyclizing) (EC 3.5.4.10), no gene assigned.
- GTP + L-Aspartate + IMP ⇌ Phosphate + GDP + 2 H+ + Adenylosuccinate in the cytosol. IMP:L-aspartate ligase (GDP-forming) (EC 6.3.4.4), no gene assigned.
- Adenylosuccinate ⇌ AMP + Fumarate in the cytosol. N6-(1,2-Dicarboxyethyl)AMP AMP-lyase (EC 4.3.2.2), no gene assigned.
- SAICAR ⇌ Fumarate + AICAR in the cytosol. 1-(5'-Phosphoribosyl)-5-amino-4-(N-succinocarboxamide)-imidazole (EC 4.3.2.2), no gene assigned.
- 10-Formyltetrahydrofolate + AICAR → Tetrahydrofolate + FAICAR in the cytosol. 10-Formyltetrahydrofolate:5'-phosphoribosyl-5-amino-4- (EC 2.1.2.3), no gene assigned.
- H2O + AMP → Phosphate + H+ + Adenosine in the cytosol. Adenosine 5'-monophosphate phosphohydrolase (EC 3.1.3.5, 3.1.3.5), no gene assigned.
- ATP + Adenosine → ADP + AMP in the cytosol. ATP:adenosine 5'-phosphotransferase (EC 2.7.1.20, 2.7.1.74), no gene assigned.
- H2O + H+ + Adenosine → NH3 + Inosine in the cytosol. Adenosine aminohydrolase (EC 3.5.4.4), no gene assigned.
- H2O + AppppA → ATP + AMP in the cytosol. P1,P4-Bis(5'-adenosyl) tetraphosphate nucleotidohydrolase (EC 3.6.1.17), no gene assigned.
- H2O + GTP → PPi + GMP in the cytosol. Guanosine 5'-triphosphate pyrophosphohydrolase (EC 3.6.1.8, 3.6.1.19), no gene assigned.
- ATP + GTP → AMP + Guanosine 5'-triphosphate,3'-diphosphate in the cytosol. ATP:GTP 3'-pyrophosphotransferase (EC 2.7.6.5), no gene assigned.
- H2O + Guanosine 5'-triphosphate,3'-diphosphate → Phosphate + H+ + Guanosine 3',5'-bis(diphosphate) in the cytosol. Guanosine 3'-diphosphate 5'-triphosphate 5'-phosphohydrolase (EC 3.6.1.11, 3.6.1.40), no gene assigned.
- GDP + Phosphoenolpyruvate → Pyruvate + GTP in the cytosol. GTP:pyruvate O2-phosphotransferase (EC 2.7.1.40), no gene assigned.
- GTP → PPi + cGMP in the cytosol. GTP pyrophosphate-lyase (cyclizing) (EC 4.6.1.1, 4.6.1.2), no gene assigned.
- ATP + Sulfate + H+ → PPi + APS in the cytosol. ATP:sulfate adenylyltransferase (EC 2.7.7.4), no gene assigned.
- ATP + APS → ADP + 3-phosphoadenylylsulfate in the cytosol. ATP:adenylylsulfate 3'-phosphotransferase (EC 2.7.1.25), no gene assigned.
- H2O + ITP → PPi + IMP in the cytosol. Inosine 5'-triphosphate pyrophosphohydrolase (EC 3.6.1.8, 3.6.1.19), no gene assigned.
- H2O + ADPribose → AMP + ribose-5-phosphate in the cytosol. ADPribose ribophosphohydrolase (EC 3.6.1.13), no gene assigned.
- H2O + L-Glutamine + PRPP → PPi + L-Glutamate + 5-Phosphoribosylamine in the cytosol. 5-Phosphoribosylamine:pyrophosphate phosphoribosyltransferase (EC 2.4.2.14), no gene assigned.
- ATP + Glycine + 5-Phosphoribosylamine → ADP + Phosphate + H+ + GAR in the cytosol. 5-Phospho-D-ribosylamine:glycine ligase (ADP-forming) (EC 6.3.4.13), no gene assigned.
- 10-Formyltetrahydrofolate + GAR → H+ + Tetrahydrofolate + N-Formyl-GAR in the cytosol. 10-Formyltetrahydrofolate:5'-phosphoribosylglycinamide (EC 2.1.2.2), no gene assigned.
- H2O + ATP + L-Glutamine + N-Formyl-GAR → ADP + Phosphate + L-Glutamate + H+ + 5'-Phosphoribosylformylglycinamidine in the cytosol. 5'-Phosphoribosylformylglycinamide:L-glutamine amido-ligase (EC 6.3.5.3), no gene assigned.
- ATP + 5'-Phosphoribosylformylglycinamidine ⇌ ADP + Phosphate + H+ + AIR in the cytosol. 2-(Formamido)-N1-(5-phosphoribosyl)acetamidine cyclo-ligase (EC 6.3.3.1), no gene assigned.
- H2O + GppppG → GTP + GMP in the cytosol. P1,P4-Bis(5'-nucleosyl)-tetraphosphate nucleotidohydrolase (EC 3.6.1.17), no gene assigned.
- H2O + 2 H+ + Allantoate → CO2 + NH3 + Ureidoglycine in the cytosol. allantoate amidinohydrolase (decarboxylating) (EC 3.5.3.9), no gene assigned.
- H2O + H+ + Deoxyadenosine → NH3 + Deoxyinosine in the cytosol. Deoxyadenosine aminohydrolase (EC 3.5.4.4), no gene assigned.
- H2O + XppppX → XMP + XTP in the cytosol. P1,P4-Bis(5'-nucleosyl)-tetraphosphate nucleotidohydrolase (EC 3.6.1.17), no gene assigned.
- H2O + XTP → PPi + XMP in the cytosol. XTP pyrophosphohydrolase (EC 3.6.1.19), no gene assigned.
- H2O + dITP → PPi + dIMP in the cytosol. 2'-Deoxyinosine-5'-triphosphate pyrophosphohydrolase (EC 3.6.1.19), no gene assigned.
- H2O + 2',3'-Cyclic AMP → 3'-AMP in the cytosol. 2',3'-Cyclic AMP 3'-nucleotidohydrolase (EC 3.1.4.16), no gene assigned.
- H2O + 3'-AMP → Phosphate + H+ + Adenosine in the cytosol. 3'-Adenosine monophosphate phosphohydrolase (EC 3.1.3.6), no gene assigned.
- Allantoin ⇌ (R)-Allantoin in the cytosol. (S)(+)-Allantoin racemase (EC 5.1.99.3), no gene assigned.
- PRPP + 5-Amino-4-imidazolecarboxyamide → PPi + AICAR in the cytosol. 1-(5'-Phosphoribosyl)-5-amino-4-imidazolecarboxamide:pyrophosphate (EC 2.4.2.7), no gene assigned.
- ATP + L-Aspartate + 5'-Phosphoribosyl-4-carboxy-5-aminoimidazole → ADP + Phosphate + 2 H+ + SAICAR in the cytosol. 1-(5-Phosphoribosyl)-5-amino-4-carboxyimidazole:L-aspartate ligase (EC 6.3.2.6), no gene assigned.
- H2O + 2',3'-Cyclic GMP → Gp in the cytosol. 2',3'-Cyclic GMP 3'-nucleotidohydrolase (EC 3.1.4.16), no gene assigned.
- H2O + Gp → Phosphate + H+ + Guanosine in the cytosol. Guanosine 3'-phosphate phosphohydrolase (EC 3.1.3.6), no gene assigned.
- 5'-Phosphoribosyl-4-carboxy-5-aminoimidazole → H+ + 5-phosphoribosyl-5-carboxyaminoimidazole in the cytosol. 5-carboxyamino-1-(5-phospho-D-ribosyl)imidazole carboxymutase (EC 5.4.99.18), no gene assigned.
- GDP + trdrd → H2O + dGDP + trdox in the cytosol. Ribonucleotide reductase: GDP (EC 1.17.4.1), no gene assigned.
- Phosphoenolpyruvate + dGDP → Pyruvate + dGTP in the cytosol. dATP:pyruvate O2-phosphotransferase (EC 2.7.1.40), no gene assigned.
- H2O + dGTP → PPi + dGMP in the cytosol. 2'-Deoxyguanosine 5'-triphosphate pyrophosphohydrolase (EC 3.6.1.19), no gene assigned.
- H2O + dGMP → Phosphate + H+ + Deoxyguanosine in the cytosol. 2'-Deoxyguanosine 5'-monophosphate phosphohydrolase (EC 3.1.3.5, 3.1.3.5), no gene assigned.
- H+ + Deoxyguanosine + Triphosphate → H2O + dGTP in the cytosol. dGTP triphosphohydrolase (EC 3.1.5.1), no gene assigned.
- ATP + dGMP ⇌ ADP + dGDP in the cytosol. ATP:(d)GMP phosphotransferase (EC 2.7.4.12, 2.7.4.8), no gene assigned.
- GTP + trdrd → H2O + dGTP + trdox in the cytosol. Ribonucleotide reductase: GTP (EC 1.17.4.2), no gene assigned.
- H2O + 2 H+ + Urea → CO2 + 2 NH3 in the cytosol. Urea amidohydrolase (EC 3.5.1.5), no gene assigned.
- H2O + 2 H+ + Ureidoglycolate ⇌ CO2 + 2 NH3 + Glyoxalate in the cytosol. Ureidoglycolate amidohydrolase (decarboxylating) (EC 3.5.3.19), no gene assigned.
- Ureidoglycolate → Glyoxalate + Urea in the cytosol. (-)-Ureidoglycolate urea-lyase (EC 4.3.2.3), no gene assigned.
- NADH + H+ + Oxalurate → NAD + Ureidoglycolate in the cytosol. (S)-Ureidoglycolate:NAD+ oxidoreductase (EC 1.1.1.154), no gene assigned.
- NADP + Ureidoglycolate ⇌ NADPH + H+ + Oxalurate in the cytosol. (S)-Ureidoglycolate:NADP+ oxidoreductase (EC 1.1.1.154), no gene assigned.